Pathway: Porphyrin metabolism - Erwinia amylovora CFBP1430
KEGG pathway eam00860
Organism: Erwinia amylovora CFBP1430 (Prokaryotes > Bacteria > Enterobacteria > Erwinia)
Derived from the reference map by orthology, which does not show that the pathway is active here.
Class: Metabolism > Metabolism of cofactors and vitamins

Porphyrins are a group of chemical compounds with the backbone ring structure consisting of four linked pyrrole units. Metal complexes of porphyrins, as well as those of corrinoids with the one-carbon shorter ring structure, play important biological roles. They include iron-containing heme, magnesium-containing chlorophyll, nickel-containing coenzyme F430 and cobalt-containing cobamide (such as vitamin B12 coenzyme) as shown in this map.

Heme biosynthesis, plants and bacteria, glutamate => heme (module M00121, complete in this genome)
1) L-Glutamate => L-Glutamyl-tRNA(Glu). tRNA(Glu) + L-Glutamate + ATP <=> L-Glutamyl-tRNA(Glu) + Diphosphate + AMP (R05578, EC 6.1.1.17). Catalysed by glutamyl-tRNA synthetase: gltX (EAMY_2476).
2) L-Glutamyl-tRNA(Glu) => (S)-4-Amino-5-oxopentanoate. L-Glutamyl-tRNA(Glu) + NADPH + H+ <=> (S)-4-Amino-5-oxopentanoate + tRNA(Glu) + NADP+ (R04109, EC 1.2.1.70). Catalysed by glutamyl-tRNA reductase: hemA (EAMY_1606).
3) (S)-4-Amino-5-oxopentanoate => 5-Aminolevulinate. 5-Aminolevulinate <=> (S)-4-Amino-5-oxopentanoate (R02272, EC 5.4.3.8). Catalysed by glutamate-1-semialdehyde 2,1-aminomutase: hemL (EAMY_2771).
4) 5-Aminolevulinate => Porphobilinogen. 2 5-Aminolevulinate <=> Porphobilinogen + 2 H2O (R00036, EC 4.2.1.24). Catalysed by porphobilinogen synthase: hemB (EAMY_2107).
5) Porphobilinogen => Hydroxymethylbilane. 4 Porphobilinogen + H2O <=> Hydroxymethylbilane + 4 Ammonia (R00084, EC 2.5.1.61). Catalysed by hydroxymethylbilane synthase: hemC (EAMY_0187).
6) Hydroxymethylbilane => Uroporphyrinogen III. Hydroxymethylbilane <=> Uroporphyrinogen III + H2O (R03165, EC 4.2.1.75). Catalysed by uroporphyrinogen-III synthase: hemD (EAMY_0186).
7) Uroporphyrinogen III => Coproporphyrinogen III. Uroporphyrinogen III <=> Coproporphyrinogen III + 4 CO2 (R03197, EC 4.1.1.37). Catalysed by uroporphyrinogen decarboxylase: hemE (EAMY_0256).
8) Coproporphyrinogen III => Protoporphyrinogen IX. Coproporphyrinogen III + Oxygen <=> Protoporphyrinogen IX + 2 CO2 + 2 H2O (R03220, EC 1.3.3.3). Catalysed by coproporphyrinogen III oxidase: hemF (EAMY_2499). Alternatively: Coproporphyrinogen III + 2 S-Adenosyl-L-methionine <=> Protoporphyrinogen IX + 2 CO2 + 2 L-Methionine + 2 5'-Deoxyadenosine (R06895, EC 1.3.98.3). Catalysed by oxygen-independent coproporphyrinogen III oxidase: hemN (EAMY_0033).
9) Protoporphyrinogen IX => Protoporphyrin. Protoporphyrinogen IX + 3 Quinone <=> Protoporphyrin + 3 Hydroquinone (R09489, EC 1.3.5.3). Catalysed by menaquinone-dependent protoporphyrinogen oxidase: hemG (EAMY_0227).
10) Protoporphyrin => Heme. Protoporphyrin + Fe2+ <=> Heme + 2 H+ (R00310, EC 4.98.1.1). Catalysed by protoporphyrin/coproporphyrin ferrochelatase: hemH (EAMY_1026).

Siroheme biosynthesis, glutamyl-tRNA => siroheme (module M00846, complete in this genome)
1) L-Glutamyl-tRNA(Glu) => (S)-4-Amino-5-oxopentanoate. Reaction R04109 (hemA), as in step 2 of module M00121.
2) (S)-4-Amino-5-oxopentanoate => 5-Aminolevulinate. Reaction R02272 (hemL), as in step 3 of module M00121.
3) 5-Aminolevulinate => Porphobilinogen. Reaction R00036 (hemB), as in step 4 of module M00121.
4) Porphobilinogen => Hydroxymethylbilane. Reaction R00084 (hemC), as in step 5 of module M00121.
5) Hydroxymethylbilane => Uroporphyrinogen III. Reaction R03165 (hemD), as in step 6 of module M00121.
6) Uroporphyrinogen III => Precorrin 2. 2 S-Adenosyl-L-methionine + Uroporphyrinogen III <=> 2 S-Adenosyl-L-homocysteine + Precorrin 2 (R03194, EC 2.1.1.107). Catalysed by uroporphyrin-III C-methyltransferase / precorrin-2 dehydrogenase / sirohydrochlorin ferrochelatase: cysG (EAMY_0752); uroporphyrin-III C-methyltransferase: hemX (EAMY_0185).
7) Precorrin 2 => Sirohydrochlorin. Precorrin 2 + NAD+ <=> Sirohydrochlorin + NADH + H+ (R03947, EC 1.3.1.76). Catalysed by uroporphyrin-III C-methyltransferase / precorrin-2 dehydrogenase / sirohydrochlorin ferrochelatase: cysG.
8) Sirohydrochlorin => Siroheme. Siroheme + 2 H+ <=> Fe2+ + Sirohydrochlorin (R02864, EC 4.99.1.4). Catalysed by uroporphyrin-III C-methyltransferase / precorrin-2 dehydrogenase / sirohydrochlorin ferrochelatase: cysG.

Further reactions
  Coproporphyrin III => Fe-coproporphyrin III. Fe-coproporphyrin III + 2 H+ <=> Coproporphyrin III + Fe2+ (R11329, EC 4.99.1.9). Catalysed by protoporphyrin/coproporphyrin ferrochelatase: hemH.
  Uroporphyrinogen I => Coproporphyrinogen I. Uroporphyrinogen I <=> Coproporphyrinogen I + 4 CO2 (R04972, EC 4.1.1.37). Catalysed by uroporphyrinogen decarboxylase: hemE.
  Heme => Heme O. Heme + H2O + trans,trans-Farnesyl diphosphate <=> Heme O + Diphosphate (R07411, EC 2.5.1.141). Catalysed by heme o synthase: cyoE (EAMY_0972).

Compounds on the reference map, across all species
L-Glutamate; Heme; Glycine; L-Threonine; Cobamide coenzyme; 5-Aminolevulinate; Bilirubin; Biliverdin; Cytochrome c; Cob(II)alamin; Siroheme; Cob(I)alamin; Porphobilinogen; Aquacob(III)alamin; Hydroxymethylbilane; Uroporphyrinogen III; Protoporphyrinogen IX; Hemoglobin; Chlorophyllide; Protoporphyrin; Precorrin 2; Uroporphyrin III; 4,5-Dioxopentanoate; Cyanocobalamin; Protochlorophyllide; L-Glutamyl-tRNA(Glu); Transferrin[Fe(II)]2; Dimethylbenzimidazole; Transferrin[Fe(III)]2; (R)-1-Aminopropan-2-ol; Coproporphyrinogen III; Aminoimidazole ribotide; Magnesium protoporphyrin; (S)-4-Amino-5-oxopentanoate; D-1-Aminopropan-2-ol O-phosphate; Magnesium protoporphyrin monomethyl ester; N1-(5-Phospho-alpha-D-ribosyl)-5,6-dimethylbenzimidazole; Chlorophyll a; Chlorophyll b; Uroporphyrinogen I; Uroporphyrin I; Coproporphyrinogen I; Coproporphyrin I; Coproporphyrin III; Precorrin 3A; Cobyrinate; Cobinamide; alpha-Ribazole; Coenzyme F430; Sirohydrochlorin; Apoferritin; Apotransferrin; Oxyhemoglobin; Myoglobin; Cytochrome a; Catalase; Peroxidase; (3Z)-Phycocyanobilin; Bilirubin beta-diglucuronide; L-Urobilinogen; I-Urobilinogen; D-Urobilinogen; L-Urobilin; Urobilin; D-Urobilin; Pheophytin a; Bacteriopheophytin; (3Z)-Phycoerythrobilin; (3Z)-Phytochromobilin; Precorrin 6Y; Precorrin 6X; Hydrogenobyrinate; Precorrin 3B; Precorrin 4; Precorrin 8X; Precorrin 5; Hydrogenobyrinate a,c diamide; Cob(II)yrinate a,c diamide; Cob(I)yrinate a,c diamide; Adenosyl cobyrinate a,c diamide; Adenosyl cobyrinate hexaamide; Adenosyl cobinamide; Adenosyl cobinamide phosphate; Adenosine-GDP-cobinamide; Bacteriochlorophyll a; Bacteriochlorophyll b; Cobalt-sirohydrochlorin; Cobalt-precorrin 4; Cobalt-precorrin 6; Cobalt-dihydro-precorrin 6; Cobalt-precorrin 8; 15,16-Dihydrobiliverdin; 13(1)-Hydroxy-magnesium-protoporphyrin IX 13-monomethyl ester; 13(1)-Oxo-magnesium-protoporphyrin IX 13-monomethyl ester; Divinylprotochlorophyllide; Divinyl chlorophyllide a; Divinylchlorophyll a; Zn-Bacteriochlorophyll a; L-Threonine O-3-phosphate; Fe2+; Fe3+; Heme A; Heme O; Cobalt-precorrin 5A; Cobalt-precorrin 5B; Cobalt-precorrin 7; 7(1)-Hydroxychlorophyllide a; Chlorophyllide b; Cobalt-factor III; Pheophorbide a; Red chlorophyll catabolite; Pyropheophorbide a; Primary fluorescent chlorophyll catabolite; 7(1)-Hydroxychlorophyll a; 3-Vinylbacteriochlorophyllide a; 3-Hydroxyethylbacteriochlorophyllide a; 3-Hydroxyethylchlorophyllide a; Bacteriochlorophyllide a; Bacteriochlorophyllide b; 8-Ethyl-12-methyl-3-vinylbacteriochlorophyllide d; Bacteriochlorophyllide d; Bacteriochlorophyllide c; Bacteriochlorophyll d; Bacteriochlorophyll c; Ferritin; 5-Oxo-delta-bilirubin; Geranylgeranyl bacteriochlorophyllide a; Fe-coproporphyrin III; 8,12-Diethyl-3-vinylbacteriochlorophyllide d; 12-Ethyl-8-propyl-3-vinylbacteriochlorophyllide d; 12-Ethyl-8-isobutyl-3-vinylbacteriochlorophyllide d; 8-Ethyl-12-methylbacteriochlorophyllide d; 8,12-Diethylbacteriochlorophyllide d; 12-Ethyl-8-propylbacteriochlorophyllide d; 12-Ethyl-8-isobutylbacteriochlorophyllide d; Geranylgeranyl bacteriochlorophyllide b; Nickel-sirohydrochlorin; Nickel-sirohydrochlorin a,c-diamide; 15,17(3)-Seco-F430-17(3)-acid; Bacteriochlorophyllide e; Biliverdin-IX-delta; Biliverdin-IX-beta; 5-Hydroxybenzimidazole; 12,18-Didecarboxysiroheme; Dihydro-heme d1; Heme d1; 5-Methoxybenzimidazole; 5-Methoxy-6-methylbenzimidazole

Modules complete in this genome
  Heme biosynthesis, plants and bacteria, glutamate => heme (M00121)
  Siroheme biosynthesis, glutamyl-tRNA => siroheme (M00846)

Related pathways
  Purine metabolism; Alanine, aspartate and glutamate metabolism; Glycine, serine and threonine metabolism; Riboflavin metabolism
